Exchange and demand reactions in Stomatobaculum longum
Subsystem of 796942.0 (lanl/friendlyNets), a genome-scale metabolic model of Stomatobaculum longum. It holds 94 reactions.

Boundary reactions, extracellular space, both ways: Galactose; L-methionine R-oxide; Pb; H+; ARSENOBETAINE; L-alanylglycine; ala-L-Thr-L; ala-L-glu-L; Salicin; Cd2+; Cbl; GLUM; D-Fructose; L-Glutamate; Na+; Cu2+; L-Leucine; D-Mannitol; Cys-Gly; L-Arginine; Ornithine; Maltose; K+; Gly-Met; Phosphate; L-Methionine; Citrate; Zn2+; ala-L-asp-L; Sucrose; Dulcose; Gly-Phe; Spermidine; D-Methionine; L-Aspartate; N-Acetyl-D-glucosamine; L-Alanine; Gly-Cys; Ursin; Putrescine; Gly-Gln; Riboflavin; Sorbitol; D-Alanine; D-Mannose; Fe2+; Gly-Tyr; BET; Mn2+; L-Methionine S-oxide; Hg2+; Ala-Leu; gly-asp-L; D-Glucose; TRHL; gly-pro-L; Gly-Leu; L-Isoleucine; BIOT; Vitamin B12; gly-glu-L; Ala-Gln; Uracil; met-L-ala-L; L-Valine; gly-asn-L; Ala-His; L-Malate; Calomide; Ala-Ala; H2O; Mg; fe3; O2; CO2.

Boundary reactions, cytosol, leaves the system: Biomass; glycogen(n-1); S-Adenosyl-4-methylthio-2-oxobutanoate.

Boundary reactions, extracellular space, enters the system: NADP; Thiamin; Deoxyadenosine; Folate; Nicotinamide ribonucleotide; AMP; Adenosine; GSH; Co2+; Ca2+; CoA; 8-Amino-7-oxononanoate; Heme; Cl-; 1,2-Diacyl-sn-glycerol dioctadecanoyl.

Boundary reactions, extracellular space, leaves the system: 7-8-Diaminononanoate.